AGORA2 Escherichia coli SEPT362: Thiamine metabolism
Organism: Escherichia coli SEPT362
14 reactions and 14 genes.

reaction | equation | compartment | EC | gene rule | PMID
AHMMPS: 4-amino-5-hydroxymethyl-2-methylpyrimidine synthetase | 5-amino-1-(5-phospho-D-ribosyl)imidazole + H2O -> 4-Amino-5-hydroxymethyl-2-methylpyrimidine + glycolaldehyde + 0.5 O2 + phosphate | cytosol | - | A364_RS04490 | -
HMPK1: hydroxymethylpyrimidine kinase (ATP) | 4-Amino-5-hydroxymethyl-2-methylpyrimidine + ATP -> 4-Amino-2-methyl-5-phosphomethylpyrimidine + ADP + H+ | cytosol | 2.7.1.49 | A364_RS14240 | -
PMPK: phosphomethylpyrimidine kinase | 4-Amino-2-methyl-5-phosphomethylpyrimidine + ATP -> 2-Methyl-4-amino-5-hydroxymethylpyrimidine diphosphate + ADP | cytosol | 2.7.4.7 | 1196033.3.2242_18.peg | -
TMPPP: thiamine-phosphate diphosphorylase | 2-Methyl-4-amino-5-hydroxymethylpyrimidine diphosphate + 4-Methyl-5-(2-phosphoethyl)-thiazole + H+ -> Diphosphate + Thiamin monophosphate | cytosol | 2.5.1.3 | A364_RS04495 | -
THMP: Thiamin Phosphatase | H2O + Thiamin monophosphate -> phosphate + Thiamin | cytosol | 3.1.3.1, 3.1.3.100, 3.1.3.2 | - | -
TMK: thiamine kinase | ATP + Thiamin -> ADP + H+ + Thiamin monophosphate | cytosol | 2.7.1.89 | A364_RS18725 | -
TMPK: thiamine-phosphate kinase | ATP + Thiamin monophosphate -> ADP + Thiamine diphosphate | cytosol | 2.7.4.16 | A364_RS22230 | -
TMPPP_1: Thiamine-phosphate diphosphorylase | 2-Methyl-4-amino-5-hydroxymethylpyrimidine diphosphate + 4-Methyl-5-[2-(phosphonooxy)ethyl]-1,3-thiazole-2-carboxylate + 2 H+ <-> CO2 + Diphosphate + Thiamin monophosphate | cytosol | - | 1196033.3.4267_5.peg | -
AMPMS2: 4-amino-2-methyl-5-phosphomethylpyrimidine synthetase | 5-amino-1-(5-phospho-D-ribosyl)imidazole + H2O + NAD+ -> 4-Amino-2-methyl-5-phosphomethylpyrimidine + 2 Formate + 3 H+ + NADH | cytosol | - | - | -
AMPMS3: 4-amino-2-methyl-5-phosphomethylpyrimidine synthetase | 5-amino-1-(5-phospho-D-ribosyl)imidazole + S-Adenosyl-L-methionine -> 4-Amino-2-methyl-5-phosphomethylpyrimidine + carbon monoxide + 5-Deoxyadenosine + Formate + 2 H+ + L-methionine | cytosol | - | 1196033.3.4268_16.peg | -
HETZK: hydroxyethylthiazole kinase | 4-Methyl-5-(2-hydroxyethyl)-thiazole + ATP -> 4-Methyl-5-(2-phosphoethyl)-thiazole + ADP + H+ | cytosol | 2.7.1.50 | A364_RS14235 | -
THII: tRNA uracil 4-sulfurtransferase | Adenylyl-[ThiS protein] + S-sulfanylcysteine-[IscS protein] + NADPH <-> AMP + HS-[IscS protein] + NADP+ + Thiocarboxy-[ThiS protein] | cytosol | - | 1196033.3.558_21.peg | -
DXYTST: Thiazole synthase | 1-deoxy-D-xylulose 5-phosphate + Iminoglycine + Thiocarboxy-[ThiS protein] <-> 2-[(2R,5Z)-2-Carboxy-4-methylthiazol-5(2H)-ylidene]ethyl phosphate + 2 H2O + H+ + [ThiS protein] | cytosol | - | 1196033.3.4264.peg | -
THZPSN: thiazole phosphate synthesis | ATP + L-cysteine + 1-deoxy-D-xylulose 5-phosphate + L-tyrosine -> 4-Hydroxy-benzyl alcohol + 4-Methyl-5-(2-phosphoethyl)-thiazole + L-alanine + AMP + CO2 + H2O + H+ + Diphosphate | cytosol | - | A364_RS04500 and unknown genes and A364_RS04510 and unknown gene and A364_RS04505 | -

Genes: A364_RS04490, 1196033.3.4268_16.peg, 1196033.3.4264.peg, A364_RS14235, A364_RS14240, 1196033.3.2242_18.peg, 1196033.3.558_21.peg, A364_RS04500, A364_RS04510, A364_RS04505, A364_RS18725, A364_RS22230, A364_RS04495, 1196033.3.4267_5.peg